# Metabolic pathways - Fuscovulum ytuae (part 5 of 8)
KEGG pathway fyt01100
Organism: Fuscovulum ytuae (Prokaryotes > Bacteria > Alphaproteobacteria > Fuscovulum)
Projected from a reference pathway through KEGG orthologs, so not all of it need apply to this organism.
Only part of this genome's gene assignments is listed here.

## Catechol ortho-cleavage, catechol => 3-oxoadipate (module M00568, partly present)
(1) Catechol <=> cis,cis-Muconate. Catechol + Oxygen <=> cis,cis-Muconate (R00817, EC 1.13.11.1). Catalysed by catechol 1,2-dioxygenase: QF092_12105.
(2) cis,cis-Muconate <=> (S)-5-Oxo-2,5-dihydrofuran-2-acetate. Reaction R06989.
(3) (S)-5-Oxo-2,5-dihydrofuran-2-acetate <=> 2-Oxo-2,3-dihydrofuran-5-acetate. Reaction R06990.
(4) 2-Oxo-2,3-dihydrofuran-5-acetate <=> 3-Oxoadipate. 2-Oxo-2,3-dihydrofuran-5-acetate + H2O <=> 3-Oxoadipate (R02991, EC 3.1.1.24). Catalysed by 3-oxoadipate enol-lactonase: pcaD (QF092_00675), pcaD (QF092_09080), pcaD (QF092_12015).

## Glycogen degradation, glycogen => glucose-6P (module M00855, partly present)
(1) Starch <=> D-Glucose 1-phosphate. Starch + Orthophosphate <=> Amylose + D-Glucose 1-phosphate (R02111, EC 2.4.1.1). Catalysed by glycogen phosphorylase: QF092_05140.
(2) D-Glucose 1-phosphate <=> D-Glucose 6-phosphate (R08639, EC 5.4.2.2). Catalysed by phosphoglucomutase: QF092_05115.

## CDP-Abe biosynthesis, Glc-1P => CDP-Abe (module M01030, partly present)
(1) D-Glucose 1-phosphate <=> CDP-glucose. CTP + D-Glucose 1-phosphate <=> Diphosphate + CDP-glucose (R00956, EC 2.7.7.33). Catalysed by glucose-1-phosphate cytidylyltransferase: rfbF (QF092_17340).
(2) CDP-glucose <=> CDP-4-dehydro-6-deoxy-D-glucose. CDP-glucose <=> CDP-4-dehydro-6-deoxy-D-glucose + H2O (R02426, EC 4.2.1.45). Catalysed by CDP-glucose 4,6-dehydratase: rfbG (QF092_17345).
(3) CDP-4-dehydro-6-deoxy-D-glucose <=> CDP-4-dehydro-3,6-dideoxy-D-glucose. Reaction R03391 or R03392.
(4) CDP-4-dehydro-3,6-dideoxy-D-glucose <=> CDP-abequose. Reaction R08711.

## Dimethylsulfoniopropionate (DMSP) degradation, demethylation pathway, DMSP => methanethiol (module M00990, partly present)
(1) S,S-Dimethyl-beta-propiothetin <=> 3-(Methylthio)propanoate. Reaction R10333.
(2) 3-(Methylthio)propanoate <=> 3-(Methylthio)propanoyl-CoA. ATP + 3-(Methylthio)propanoate + CoA <=> AMP + Diphosphate + 3-(Methylthio)propanoyl-CoA (R10820, EC 6.2.1.44). Catalysed by 3-(methylthio)propionyl---CoA ligase: QF092_18525.
(3) 3-(Methylthio)propanoyl-CoA <=> 3-(Methylthio)acryloyl-CoA. 3-(Methylthio)propanoyl-CoA + Acceptor <=> 3-(Methylthio)acryloyl-CoA + Reduced acceptor (R11130, EC 1.3.99.41). Catalysed by 3-(methylsulfanyl)propanoyl-CoA dehydrogenase: QF092_09655, QF092_14680.
(4) 3-(Methylthio)acryloyl-CoA <=> Methanethiol + Acetaldehyde. Reaction R10936.

## CMP-Leg5Ac7Ac biosynthesis, UDP-BacNAc4NAc => CMP-Leg5Ac7Ac (module M01011, partly present)
(1) UDP-N,N'-diacetylbacillosamine <=> 2,4-Diacetamido-2,4,6-trideoxy-D-mannopyranose. UDP-N,N'-diacetylbacillosamine + H2O <=> UDP + 2,4-Diacetamido-2,4,6-trideoxy-D-mannopyranose (R10187, EC 3.2.1.184). Catalysed by GDP/UDP-N,N'-diacetylbacillosamine 2-epimerase (hydrolysing): neuC (QF092_14220).
(2) 2,4-Diacetamido-2,4,6-trideoxy-D-mannopyranose <=> N,N'-Diacetyllegionaminate. Reaction R10304.
(3) N,N'-Diacetyllegionaminate <=> CMP-N,N'-diacetyllegionaminate. CTP + N,N'-Diacetyllegionaminate <=> CMP-N,N'-diacetyllegionaminate + Diphosphate (R10182, EC 2.7.7.82). Catalysed by CMP-N,N'-diacetyllegionaminic acid synthase: QF092_14230.

## Further reactions
Catechol <=> 2-Hydroxymuconate semialdehyde. Catechol + Oxygen <=> 2-Hydroxymuconate semialdehyde (R00816, EC 1.13.11.2). Catalysed by catechol 2,3-dioxygenase: QF092_16900.
4-Methylcatechol <=> 2-Hydroxy-5-methyl-cis,cis-muconic semialdehyde. 4-Methylcatechol + Oxygen <=> 2-Hydroxy-5-methyl-cis,cis-muconic semialdehyde (R05295, EC 1.13.11.2). Catalysed by catechol 2,3-dioxygenase: QF092_16900.
Pyruvate <=> Oxaloacetate. ATP + Pyruvate + HCO3- <=> ADP + Orthophosphate + Oxaloacetate (R00344, EC 6.4.1.1). Catalysed by pyruvate carboxylase: QF092_07750.
2-Oxoglutarate <=> L-Glutamate. L-Glutamate + NADP+ + H2O <=> 2-Oxoglutarate + Ammonia + NADPH + H+ (R00248, EC 1.4.1.13, 1.4.1.3). Catalysed by glutamate dehydrogenase (NAD(P)+): QF092_08555; glutamate synthase (NADPH) large chain: gltB (QF092_12405); glutamate synthase (NADPH) small chain: QF092_12415.
5'-Methylthioadenosine <=> S-Methyl-5-thio-D-ribose 1-phosphate. 5'-Methylthioadenosine + Orthophosphate <=> Adenine + S-Methyl-5-thio-D-ribose 1-phosphate (R01402, EC 2.4.2.28). Catalysed by 5'-methylthioadenosine phosphorylase: QF092_01185; purine-nucleoside/S-methyl-5'-thioadenosine phosphorylase / adenosine deaminase: pgeF.
S-Methyl-5-thio-D-ribose 1-phosphate <=> S-Methyl-5-thio-D-ribulose 1-phosphate (R04420, EC 5.3.1.23). Catalysed by methylthioribose-1-phosphate isomerase: mtnA (QF092_05280).
4-Methylthio-2-oxobutanoic acid <=> L-Methionine. 4-Methylthio-2-oxobutanoic acid + L-Glutamate <=> L-Methionine + 2-Oxoglutarate (R07396, EC 2.6.1.57). Catalysed by aromatic-amino-acid transaminase: QF092_15385.
(5S,6S)-6-Amino-5-hydroxycyclohexa-1,3-diene-1-carboxylate <=> (1R,6S)-6-Amino-5-oxocyclohex-2-ene-1-carboxylate (R09707, EC 5.3.3.17). Catalysed by trans-2,3-dihydro-3-hydroxyanthranilate isomerase: QF092_08365.
5-Aminopentanamide <=> 5-Aminopentanoate. 5-Aminopentanamide + H2O <=> 5-Aminopentanoate + Ammonia (R02273, EC 3.5.1.30). Catalysed by 5-aminopentanamidase: QF092_00430.
5-Oxopentanoate <=> Glutarate. 5-Oxopentanoate + NAD+ + H2O <=> Glutarate + NADH + H+ (R02401, EC 1.2.1.20). Catalysed by succinate-semialdehyde dehydrogenase / glutarate-semialdehyde dehydrogenase: QF092_11950, QF092_16160, QF092_18960.
Glutaryl-CoA <=> Crotonoyl-CoA. Glutaryl-CoA + Electron-transferring flavoprotein <=> Crotonoyl-CoA + Reduced electron-transferring flavoprotein + CO2 (R02488, EC 1.3.8.6). Catalysed by glutaryl-CoA dehydrogenase: QF092_05595.
N6-(L-1,3-Dicarboxypropyl)-L-lysine <=> L-Lysine. N6-(L-1,3-Dicarboxypropyl)-L-lysine + NAD+ + H2O <=> L-Lysine + 2-Oxoglutarate + NADH + H+ (R00715, EC 1.5.1.7). Catalysed by saccharopine dehydrogenase (NAD+, L-lysine forming): QF092_13805.
2-Phosphoglycolate <=> Glycolate. 2-Phosphoglycolate + H2O <=> Glycolate + Orthophosphate (R01334, EC 3.1.3.18). Catalysed by phosphoglycolate phosphatase: gph (QF092_05610), QF092_06365, QF092_08795.
Glycolate + Oxygen <=> Glyoxylate + Hydrogen peroxide (R00475, EC 1.1.3.15). Catalysed by glycolate dehydrogenase FAD-linked subunit: QF092_16120; glycolate dehydrogenase FAD-binding subunit: QF092_16125; glycolate dehydrogenase iron-sulfur subunit: glcF (QF092_16135).
Glyoxylate + L-Glutamate <=> 2-Oxoglutarate + Glycine. Glycine + 2-Oxoglutarate <=> Glyoxylate + L-Glutamate (R00372, EC 2.6.1.44). Catalysed by alanine-glyoxylate transaminase / serine-glyoxylate transaminase / serine-pyruvate transaminase: QF092_06515, QF092_10360, QF092_14525.
Glyoxylate <=> Glycine. L-Alanine + Glyoxylate <=> Pyruvate + Glycine (R00369, EC 2.6.1.44). Catalysed by alanine-glyoxylate transaminase / serine-glyoxylate transaminase / serine-pyruvate transaminase: QF092_06515, QF092_10360, QF092_14525.
Hydroxypyruvate <=> D-Glycerate. D-Glycerate + NADP+ <=> Hydroxypyruvate + NADPH + H+ (R01392, EC 1.1.1.79, 1.1.1.81). Catalysed by glyoxylate/hydroxypyruvate reductase: QF092_18170.
D-Ribulose 1-phosphate <=> Glycerone phosphate. D-Ribulose 1-phosphate <=> Glycerone phosphate + Glycolaldehyde (R12696, EC 4.1.2.17). Catalysed by L-fuculose-phosphate aldolase: QF092_16780.
4-Amino-5-hydroxymethyl-2-methylpyrimidine diphosphate + 2-(2-Carboxy-4-methylthiazol-5-yl)ethyl phosphate <=> Thiamin monophosphate. 4-Amino-5-hydroxymethyl-2-methylpyrimidine diphosphate + 2-(2-Carboxy-4-methylthiazol-5-yl)ethyl phosphate <=> Thiamin monophosphate + Diphosphate + CO2 (R10712, EC 2.5.1.3). Catalysed by thiamine-phosphate pyrophosphorylase: QF092_05940.
Demethylmenaquinol <=> Menaquinol. Demethylmenaquinol + S-Adenosyl-L-methionine <=> Menaquinol + S-Adenosyl-L-homocysteine (R09736, EC 2.1.1.163). Catalysed by demethylmenaquinone methyltransferase / 2-methoxy-6-polyprenyl-1,4-benzoquinol methylase: ubiE (QF092_13285).
4-Hydroxybenzoate + all-trans-Polyprenyl diphosphate <=> 4-Hydroxy-3-polyprenylbenzoate. all-trans-Polyprenyl diphosphate + 4-Hydroxybenzoate <=> 4-Hydroxy-3-polyprenylbenzoate + Diphosphate (R05000, EC 2.5.1.39). Catalysed by 4-hydroxybenzoate polyprenyltransferase: ubiA (QF092_16180).
2-Polyprenyl-6-hydroxyphenol <=> 2-Polyprenyl-6-methoxyphenol. 2-Polyprenyl-6-hydroxyphenol + S-Adenosyl-L-methionine <=> 2-Polyprenyl-6-methoxyphenol + S-Adenosyl-L-homocysteine (R08769, EC 2.1.1.222). Catalysed by 2-polyprenyl-6-hydroxyphenyl methylase / 3-demethylubiquinone-9 3-methyltransferase: ubiG (QF092_12600).
2-Methoxy-6-all-trans-polyprenyl-1,4-benzoquinol <=> 5-Methoxy-2-methyl-3-(all-trans-polyprenyl)benzene-1,4-diol. S-Adenosyl-L-methionine + 2-Methoxy-6-all-trans-polyprenyl-1,4-benzoquinol <=> S-Adenosyl-L-homocysteine + 5-Methoxy-2-methyl-3-(all-trans-polyprenyl)benzene-1,4-diol (R09737, EC 2.1.1.201). Catalysed by demethylmenaquinone methyltransferase / 2-methoxy-6-polyprenyl-1,4-benzoquinol methylase: ubiE.
3-Demethylubiquinol <=> Ubiquinol. S-Adenosyl-L-methionine + 3-Demethylubiquinol <=> S-Adenosyl-L-homocysteine + Ubiquinol (R12657, EC 2.1.1.64). Catalysed by 2-polyprenyl-6-hydroxyphenyl methylase / 3-demethylubiquinone-9 3-methyltransferase: ubiG.
D-Xylulose <=> D-Xylulose 5-phosphate. ATP + D-Xylulose <=> ADP + D-Xylulose 5-phosphate (R01639, EC 2.7.1.17). Catalysed by xylulokinase: QF092_06975, xylB (QF092_13150), xylB (QF092_13355).
trans-Cinnamate <=> cis-3-(3-Carboxyethenyl)-3,5-cyclohexadiene-1,2-diol. trans-Cinnamate + Oxygen + NADH + H+ <=> cis-3-(3-Carboxyethenyl)-3,5-cyclohexadiene-1,2-diol + NAD+ (R06783, EC 1.14.12.19). Catalysed by 3-phenylpropionate/trans-cinnamate dioxygenase ferredoxin reductase component: QF092_10750; 3-phenylpropionate/trans-cinnamate dioxygenase ferredoxin component: QF092_18720.
trans-3-Hydroxycinnamate <=> trans-2,3-Dihydroxycinnamate. trans-3-Hydroxycinnamate + Oxygen + NADH + H+ <=> trans-2,3-Dihydroxycinnamate + H2O + NAD+ (R06787, EC 1.14.13.127). Catalysed by 3-(3-hydroxy-phenyl)propionate hydroxylase: QF092_03275.
2-(1,2-Epoxy-1,2-dihydrophenyl)acetyl-CoA <=> 2-Oxepin-2(3H)-ylideneacetyl-CoA (R09837, EC 5.3.3.18). Catalysed by 2-(1,2-epoxy-1,2-dihydrophenyl)acetyl-CoA isomerase: QF092_04875.
3-Oxo-5,6-dehydrosuberyl-CoA <=> 5-Carboxy-2-pentenoyl-CoA. 3-Oxo-5,6-dehydrosuberyl-CoA + CoA <=> 5-Carboxy-2-pentenoyl-CoA + Acetyl-CoA (R09839, EC 2.3.1.223). Catalysed by 2-(1,2-epoxy-1,2-dihydrophenyl)acetyl-CoA isomerase: QF092_04875.
5-Carboxy-2-pentenoyl-CoA <=> (3S)-3-Hydroxyadipyl-CoA. 5-Carboxy-2-pentenoyl-CoA + H2O <=> (3S)-3-Hydroxyadipyl-CoA (R06942, EC 4.2.1.17). Catalysed by enoyl-CoA hydratase: QF092_08645; 3-hydroxyacyl-CoA dehydrogenase / enoyl-CoA hydratase / 3-hydroxybutyryl-CoA epimerase: QF092_09685.
(3S)-3-Hydroxyadipyl-CoA <=> 3-Oxoadipyl-CoA. (3S)-3-Hydroxyadipyl-CoA + NAD+ <=> 3-Oxoadipyl-CoA + NADH + H+ (R06941, EC 1.1.1.157, 1.1.1.35). Catalysed by 3-hydroxybutyryl-CoA dehydrogenase: QF092_08650, QF092_15470; 3-hydroxyacyl-CoA dehydrogenase / enoyl-CoA hydratase / 3-hydroxybutyryl-CoA epimerase: QF092_09685.
Coproporphyrin III <=> Fe-coproporphyrin III. Fe-coproporphyrin III + 2 H+ <=> Coproporphyrin III + Fe2+ (R11329, EC 4.99.1.9). Catalysed by protoporphyrin/coproporphyrin ferrochelatase: hemH.
2,5-Diamino-6-(5-phospho-D-ribosylamino)pyrimidin-4(3H)-one <=> 2,5-Diamino-6-(5-phospho-D-ribitylamino)pyrimidin-4(3H)-one. 2,5-Diamino-6-(5-phospho-D-ribosylamino)pyrimidin-4(3H)-one + NADH + H+ <=> 2,5-Diamino-6-(5-phospho-D-ribitylamino)pyrimidin-4(3H)-one + NAD+ (R09375, EC 1.1.1.302). Catalysed by 2,5-diamino-6-(ribosylamino)-4(3H)-pyrimidinone 5'-phosphate reductase: QF092_10620.
L-Tryptophan <=> L-Formylkynurenine. L-Tryptophan + Oxygen <=> L-Formylkynurenine (R00678, EC 1.13.11.11). Catalysed by tryptophan 2,3-dioxygenase: kynA (QF092_06480).
3-Hydroxy-L-kynurenine <=> 3-Hydroxyanthranilate. 3-Hydroxy-L-kynurenine + H2O <=> 3-Hydroxyanthranilate + L-Alanine (R02668, EC 3.7.1.3). Catalysed by kynureninase: kynU (QF092_06470).
Nicotinate D-ribonucleotide <=> Deamino-NAD+. ATP + Nicotinate D-ribonucleotide <=> Diphosphate + Deamino-NAD+ (R03005, EC 2.7.7.18). Catalysed by nicotinate-nucleotide adenylyltransferase: QF092_09340.
Deamino-NAD+ <=> NAD+. ATP + Deamino-NAD+ + Ammonia <=> AMP + Diphosphate + NAD+ (R00189, EC 6.3.1.5). Catalysed by NAD+ synthase: QF092_18225.
Glycine <=> Iminoglycine. Glycine + Oxygen <=> Iminoglycine + Hydrogen peroxide (R07463, EC 1.4.3.19). Catalysed by glycine oxidase: QF092_10510.
L-Leucine <=> 4-Methyl-2-oxopentanoate. L-Leucine + 2-Oxoglutarate <=> 4-Methyl-2-oxopentanoate + L-Glutamate (R01090, EC 2.6.1.42). Catalysed by branched-chain amino acid aminotransferase: QF092_09640, QF092_12370, QF092_13515.
3-Methylbutanoyl-CoA <=> 3-Methylcrotonyl-CoA. 3-Methylbutanoyl-CoA + FAD <=> 3-Methylcrotonyl-CoA + FADH2 (R04095, EC 1.3.8.7). Catalysed by acyl-CoA dehydrogenase: QF092_09420.
L-Galactose <=> L-Galactono-1,4-lactone. L-Galactose + NAD+ <=> L-Galactono-1,4-lactone + NADH + H+ (R07675, EC 1.1.1.122). Catalysed by D-threo-aldose 1-dehydrogenase: QF092_06990.
Oxaloacetate <=> L-Aspartate. L-Aspartate + 2-Oxoglutarate <=> Oxaloacetate + L-Glutamate (R00355, EC 2.6.1.1). Catalysed by aspartate aminotransferase: QF092_01355.
Glycine <=> 5-Aminolevulinate. Succinyl-CoA + Glycine <=> 5-Aminolevulinate + CoA + CO2 (R00830, EC 2.3.1.37). Catalysed by 5-aminolevulinate synthase: hemA (QF092_03405), hemA (QF092_06770).
N-Acetyl-L-citrulline <=> L-Citrulline. N-Acetyl-L-citrulline + H2O <=> Acetate + L-Citrulline (R09107, EC 3.5.1.16). Catalysed by acetylornithine deacetylase: argE.
Indoleglycerol phosphate <=> Indole. Indoleglycerol phosphate <=> Indole + D-Glyceraldehyde 3-phosphate (R02340, EC 4.2.1.20). Catalysed by tryptophan synthase alpha chain: trpA; tryptophan synthase beta chain: trpB.
Acetate <=> Acetyl phosphate. ATP + Acetate <=> ADP + Acetyl phosphate (R00315, EC 2.7.2.1). Catalysed by acetate kinase: QF092_06130.
Acetate <=> Acetyl-CoA. ATP + Acetate + CoA <=> AMP + Diphosphate + Acetyl-CoA (R00235, EC 6.2.1.1). Catalysed by acetyl-CoA synthetase: acs (QF092_07105).
L-Gulonate <=> L-Gulono-1,4-lactone. L-Gulono-1,4-lactone + H2O <=> L-Gulonate (R02933, EC 3.1.1.17). Catalysed by gluconolactonase: QF092_19355.
2-Amino-3-carboxymuconate semialdehyde <=> 2-Aminomuconate semialdehyde. 2-Amino-3-carboxymuconate semialdehyde <=> 2-Aminomuconate semialdehyde + CO2 (R04323, EC 4.1.1.45). Catalysed by aminocarboxymuconate-semialdehyde decarboxylase: QF092_09035.
5,10-Methylenetetrahydrofolate <=> 5-Methyltetrahydrofolate. 5-Methyltetrahydrofolate + NAD+ <=> 5,10-Methylenetetrahydrofolate + NADH + H+ (R07168, EC 1.5.1.54). Catalysed by methylenetetrahydrofolate reductase (NADH): QF092_04490, metF (QF092_07465).
2-Dehydro-3-deoxy-D-gluconate <=> 2-Dehydro-3-deoxy-6-phospho-D-gluconate. ATP + 2-Dehydro-3-deoxy-D-gluconate <=> ADP + 2-Dehydro-3-deoxy-6-phospho-D-gluconate (R01541, EC 2.7.1.45). Catalysed by 2-dehydro-3-deoxygluconokinase: QF092_13645.
5-Aminopentanal <=> 5-Aminopentanoate. 5-Aminopentanal + NAD+ + H2O <=> 5-Aminopentanoate + NADH + H+ (R12215, EC 1.2.1.19). Catalysed by aminobutyraldehyde dehydrogenase: QF092_13565.
Thiamine <=> Thiamin diphosphate. ATP + Thiamine <=> AMP + Thiamin diphosphate (R00619, EC 2.7.6.2). Catalysed by thiamine pyrophosphokinase: QF092_08320.
L-Tryptophan <=> Tryptamine. L-Tryptophan <=> Tryptamine + CO2 (R00685, EC 4.1.1.105, 4.1.1.28). Catalysed by aromatic-L-amino-acid/L-tryptophan decarboxylase: QF092_03755.
UDP-N-acetyl-alpha-D-glucosamine <=> UDP-2-acetamido-4-dehydro-2,6-dideoxyglucose. UDP-N-acetyl-alpha-D-glucosamine <=> UDP-2-acetamido-4-dehydro-2,6-dideoxyglucose + H2O (R10266, EC 4.2.1.135). Catalysed by UDP-N-acetylglucosamine 4,6-dehydratase: QF092_14325.
2-trans,6-trans-Farnesal <=> Farnesoic acid. 2-trans,6-trans-Farnesal + NAD+ + H2O <=> Farnesoic acid + NADH + H+ (R08146, EC 1.2.1.3). Catalysed by aldehyde dehydrogenase (NAD+): QF092_02115, QF092_14170, QF092_16260.
(S)-Malate <=> Glyoxylate. (S)-Malate + CoA <=> Acetyl-CoA + H2O + Glyoxylate (R00472, EC 2.3.3.9). Catalysed by malate synthase: QF092_05495.
5-Hydroxyisourate <=> 5-Hydroxy-2-oxo-4-ureido-2,5-dihydro-1H-imidazole-5-carboxylate. 5-Hydroxyisourate + H2O <=> 5-Hydroxy-2-oxo-4-ureido-2,5-dihydro-1H-imidazole-5-carboxylate (R06601, EC 3.5.2.17). Catalysed by 5-hydroxyisourate hydrolase: uraH (QF092_10320).
(S)-Allantoin <=> Allantoate. (S)-Allantoin + H2O <=> Allantoate (R02425, EC 3.5.2.5). Catalysed by allantoinase: puuE (QF092_10325).
2,5-Dihydroxypyridine <=> N-Formylmaleamic acid. 2,5-Dihydroxypyridine + Oxygen <=> N-Formylmaleamic acid (R09125, EC 1.13.11.9). Catalysed by 2,5-dihydroxypyridine 5,6-dioxygenase: QF092_07150.
Starch <=> Maltodextrin. Starch + n H2O <=> (n+1) Maltodextrin (R11261, EC 3.2.1.68). Catalysed by isoamylase: glgX (QF092_05120).
L-Threonine <=> 2-Oxobutanoate. L-Threonine <=> 2-Oxobutanoate + Ammonia (R00996, EC 4.3.1.19). Catalysed by threonine dehydratase: QF092_00680, QF092_07380, ilvA.
L-Cystathionine <=> L-Cysteine. L-Cystathionine + H2O <=> L-Cysteine + Ammonia + 2-Oxobutanoate (R01001, EC 4.4.1.1). Catalysed by cystathionine gamma-lyase: QF092_02125.
L-Tyrosine <=> Tyramine. L-Tyrosine <=> Tyramine + CO2 (R00736, EC 4.1.1.28). Catalysed by aromatic-L-amino-acid/L-tryptophan decarboxylase: QF092_03755.
Ammonia <=> L-Glutamine. ATP + L-Glutamate + Ammonia <=> ADP + Orthophosphate + L-Glutamine (R00253, EC 6.3.1.2). Catalysed by glutamine synthetase: glnA (QF092_04640), QF092_05600, QF092_05760, QF092_07125, QF092_07935, QF092_07995, QF092_08400, QF092_08410, glnT (QF092_11740), QF092_19940.
(2R)-3-Sulfolactate <=> 3-Sulfopyruvate. (2R)-3-Sulfolactate + NAD+ <=> 3-Sulfopyruvate + NADH + H+ (R07136, EC 1.1.1.37). Catalysed by malate dehydrogenase: mdh.
L-Aspartate <=> Iminoaspartate. L-Aspartate + NAD+ <=> Iminoaspartate + NADH + H+ (R07410, EC 1.4.1.29). Catalysed by iminosuccinate reductase: QF092_10345.
3-Oxopropanoate <=> Acetyl-CoA. 3-Oxopropanoate + CoA + NAD+ <=> Acetyl-CoA + CO2 + NADH + H+ (R00705, EC 1.2.1.18, 1.2.1.27). Catalysed by malonate-semialdehyde dehydrogenase (acetylating) / methylmalonate-semialdehyde dehydrogenase: QF092_03520.
3-Oxopropanoate <=> Acetyl-CoA. 3-Oxopropanoate + CoA + NADP+ <=> Acetyl-CoA + CO2 + NADPH + H+ (R00706, EC 1.2.1.18). Catalysed by malonate-semialdehyde dehydrogenase (acetylating) / methylmalonate-semialdehyde dehydrogenase: QF092_03520.
O-Phospho-L-homoserine <=> L-Threonine. O-Phospho-L-homoserine + H2O <=> L-Threonine + Orthophosphate (R01466, EC 4.2.3.1). Catalysed by threonine synthase: thrC (QF092_01525).
Reduced FMN <=> FMN. Reduced FMN + NAD+ <=> FMN + NADH + H+ (R05705, EC 1.5.1.36, 1.5.1.42). Catalysed by flavin-dependent trigonelline monooxygenase, reductase component: QF092_05650; sulfoquinovose monooxygenase component: QF092_02060.
2-Hydroxy-5-carboxymethylmuconate semialdehyde <=> 5-Carboxymethyl-2-hydroxymuconate. 2-Hydroxy-5-carboxymethylmuconate semialdehyde + NAD+ + H2O <=> 5-Carboxymethyl-2-hydroxymuconate + NADH + H+ (R04418, EC 1.2.1.60). Catalysed by 5-carboxymethyl-2-hydroxymuconic-semialdehyde dehydrogenase: hpaE (QF092_05690).
5-Carboxymethyl-2-hydroxymuconate <=> 5-Carboxy-2-oxohept-3-enedioate (R04379, EC 5.3.3.10). Catalysed by 5-carboxymethyl-2-hydroxymuconate isomerase: QF092_05695.
Trimethylamine <=> 2-(Methylthio)ethanesulfonate. Trimethylamine + Coenzyme M <=> 2-(Methylthio)ethanesulfonate + Dimethylamine (R09124, EC 2.1.1.250). Catalysed by trimethylamine---corrinoid protein Co-methyltransferase: QF092_02110, QF092_04255, QF092_05110, QF092_08790, QF092_15235, QF092_15360, QF092_17750, QF092_19295.
Acetoacetate <=> (R)-3-Hydroxybutanoate. (R)-3-Hydroxybutanoate + NAD+ <=> Acetoacetate + NADH + H+ (R01361, EC 1.1.1.30). Catalysed by 3-hydroxybutyrate dehydrogenase: QF092_04070.
1-Dephospho-KDO2-lipid A <=> 1-PEtN-KDO2-lipid A. Phosphatidylethanolamine + 1-Dephospho-KDO2-lipid A <=> Diacylglycerol + 1-PEtN-KDO2-lipid A (R12202, EC 2.7.8.43). Catalysed by lipid A ethanolaminephosphotransferase: QF092_00975.
3-Aminopropanal <=> beta-Alanine. 3-Aminopropanal + NAD+ + H2O <=> beta-Alanine + NADH + H+ (R00904, EC 1.2.1.3). Catalysed by aldehyde dehydrogenase (NAD+): QF092_02115, QF092_14170, QF092_16260.
Glycolipid 4 <=> Glycolipid 5. UDP-alpha-D-galactofuranose + Glycolipid 4 <=> UDP + Glycolipid 5 (R12080, EC 2.4.1.288). Catalysed by galactofuranosylgalactofuranosylrhamnosyl-N-acetylglucosaminyl-diphospho-decaprenol beta-1,5/1,6-galactofuranosyltransferase: QF092_16695.
S,S-Dimethyl-beta-propiothetin <=> Dimethyl sulfide + Acrylic acid (R02574, EC 4.4.1.3). Catalysed by dimethylpropiothetin dethiomethylase: QF092_01190; dimethylpropiothetin dethiomethylase: QF092_04660.
gamma-Carotene <=> 1'-Hydroxy-gamma-carotene. gamma-Carotene + H2O <=> 1'-Hydroxy-gamma-carotene (R07516, EC 4.2.1.131). Catalysed by carotenoid 1,2-hydratase: QF092_06625.
1'-Hydroxy-1',2'-dihydro-beta,psi-caroten-4'-one <=> Thiothece-474. 1'-Hydroxy-1',2'-dihydro-beta,psi-caroten-4'-one + S-Adenosyl-L-methionine <=> Thiothece-474 + S-Adenosyl-L-homocysteine (R12753, EC 2.1.1.210). Catalysed by demethylspheroidene O-methyltransferase: QF092_06610.
1D-myo-Inositol 3-phosphate <=> myo-Inositol. 1D-myo-Inositol 3-phosphate + H2O <=> myo-Inositol + Orthophosphate (R01187, EC 3.1.3.25). Catalysed by myo-inositol-1(or 4)-monophosphatase: QF092_07485, QF092_10645, QF092_13530.
Glycerone <=> Glycerone phosphate. ATP + Glycerone <=> ADP + Glycerone phosphate (R01011, EC 2.7.1.29). Catalysed by glycerone kinase: QF092_01880.
Agmatine <=> Putrescine. Agmatine + H2O <=> Putrescine + Urea (R01157, EC 3.5.3.11). Catalysed by agmatinase: speB (QF092_02785), speB (QF092_03840).
N4-Acetylaminobutanal <=> 4-Acetamidobutanoate. N4-Acetylaminobutanal + NAD+ + H2O <=> 4-Acetamidobutanoate + NADH + H+ (R05050, EC 1.2.1.3). Catalysed by aldehyde dehydrogenase (NAD+): QF092_02115, QF092_14170, QF092_16260.
gamma-Glutamyl-gamma-aminobutyraldehyde <=> 4-(L-gamma-Glutamylamino)butanoate. gamma-Glutamyl-gamma-aminobutyraldehyde + NAD+ + H2O <=> 4-(L-gamma-Glutamylamino)butanoate + NADH + H+ (R07417, EC 1.2.1.99). Catalysed by 4-(gamma-glutamylamino)butanal dehydrogenase: QF092_01015, QF092_05705.
gamma-Glutamyl-gamma-aminobutyraldehyde <=> 4-(L-gamma-Glutamylamino)butanoate. gamma-Glutamyl-gamma-aminobutyraldehyde + NADP+ + H2O <=> 4-(L-gamma-Glutamylamino)butanoate + NADPH + H+ (R07418, EC 1.2.1.99). Catalysed by 4-(gamma-glutamylamino)butanal dehydrogenase: QF092_01015, QF092_05705.
D-arabino-Hex-3-ulose 6-phosphate <=> D-Fructose 6-phosphate (R05339, EC 5.3.1.27). Catalysed by 6-phospho-3-hexuloisomerase: QF092_13185.
5-Hydroxy-L-tryptophan <=> Serotonin. 5-Hydroxy-L-tryptophan <=> Serotonin + CO2 (R02701, EC 4.1.1.28). Catalysed by aromatic-L-amino-acid/L-tryptophan decarboxylase: QF092_03755.
3,4-Dihydroxy-L-phenylalanine <=> Dopamine. 3,4-Dihydroxy-L-phenylalanine <=> Dopamine + CO2 (R02080, EC 4.1.1.28). Catalysed by aromatic-L-amino-acid/L-tryptophan decarboxylase: QF092_03755.
D-Galactose <=> alpha-D-Galactose (R10619, EC 5.1.3.3). Catalysed by aldose 1-epimerase: QF092_10290.
1-Acyl-sn-glycerol 3-phosphate <=> Phosphatidate. Phosphatidate + CoA <=> 1-Acyl-sn-glycerol 3-phosphate + Acyl-CoA (R02241, EC 2.3.1.51). Catalysed by 1-acyl-sn-glycerol-3-phosphate acyltransferase: QF092_14535.
2,5-Dioxopentanoate <=> 2-Oxoglutarate. 2,5-Dioxopentanoate + NADP+ + H2O <=> 2-Oxoglutarate + NADPH + H+ (R00264, EC 1.2.1.26, 1.2.1.3). Catalysed by aldehyde dehydrogenase (NAD+): QF092_02115, QF092_14170, QF092_16260; 2,5-dioxopentanoate dehydrogenase: QF092_15900.
(S)-1-Pyrroline-5-carboxylate <=> L-Proline. L-Proline + NAD+ <=> (S)-1-Pyrroline-5-carboxylate + NADH + H+ (R01248, EC 1.5.1.2). Catalysed by pyrroline-5-carboxylate reductase: proC, QF092_18950.
4-Amino-5-hydroxymethyl-2-methylpyrimidine diphosphate + 4-Methyl-5-(2-phosphooxyethyl)thiazole <=> Thiamin monophosphate. 4-Amino-5-hydroxymethyl-2-methylpyrimidine diphosphate + 4-Methyl-5-(2-phosphooxyethyl)thiazole <=> Diphosphate + Thiamin monophosphate (R03223, EC 2.5.1.3). Catalysed by thiamine-phosphate pyrophosphorylase: QF092_05940.
Prephenate <=> 3-(4-Hydroxyphenyl)pyruvate. Prephenate + NAD+ <=> 3-(4-Hydroxyphenyl)pyruvate + CO2 + NADH + H+ (R01728, EC 1.3.1.12). Catalysed by cyclohexadieny/prephenate dehydrogenase: QF092_09975.
alpha-D-Glucose 6-phosphate <=> D-Glucose 1-phosphate. D-Glucose 1-phosphate <=> alpha-D-Glucose 6-phosphate (R00959, EC 5.4.2.2). Catalysed by phosphoglucomutase: QF092_05115.
L-Arogenate <=> L-Phenylalanine. L-Arogenate <=> L-Phenylalanine + H2O + CO2 (R00691, EC 4.2.1.51). Catalysed by prephenate dehydratase: QF092_15010.
6-Dehydro-D-glucose <=> D-Glucose. D-Glucose + NADP+ <=> 6-Dehydro-D-glucose + NADPH + H+ (R12997, EC 1.1.1.432). Catalysed by 6-dehydroglucose reductase: QF092_10895.
D-Arginine <=> 5-Guanidino-2-oxopentanoate. D-Arginine + Acceptor + H2O <=> 5-Guanidino-2-oxopentanoate + Ammonia + Reduced acceptor (R11018, EC 1.4.99.6). Catalysed by D-arginine dehydrogenase: QF092_10245.
Hexadecanoic acid <=> Palmitoyl-CoA. ATP + Hexadecanoic acid + CoA <=> AMP + Palmitoyl-CoA + Diphosphate (R01280, EC 6.2.1.3). Catalysed by long-chain-fatty-acid---CoA ligase: QF092_00300.
Ubiquinone + NADH + H+ => Ubiquinol + NAD+. Ubiquinone + NADH + H+ + 4 H+ <=> Ubiquinol + NAD+ + 4 H+ (R11945, EC 7.1.1.2). Catalysed by NADH-quinone oxidoreductase subunit A: QF092_06350; NADH-quinone oxidoreductase subunit B: QF092_06345; NADH-quinone oxidoreductase subunit C: QF092_06340; NADH-quinone oxidoreductase subunit D: QF092_06335; NADH-quinone oxidoreductase subunit E: QF092_06325; NADH-quinone oxidoreductase subunit F: nuoF (QF092_06315); NADH-quinone oxidoreductase subunit G: nuoG (QF092_06295); NADH-quinone oxidoreductase subunit H: nuoH (QF092_06285); NADH-quinone oxidoreductase subunit I: nuoI (QF092_06280); NADH-quinone oxidoreductase subunit J: QF092_06270; NADH-quinone oxidoreductase subunit K: nuoK (QF092_06260); NADH-quinone oxidoreductase subunit L: nuoL (QF092_06255); NADH-quinone oxidoreductase subunit M: QF092_06250; NADH-quinone oxidoreductase subunit N: nuoN (QF092_06245).
D-Ribose 5-phosphate <=> 5-Phospho-alpha-D-ribose 1-diphosphate. ATP + D-Ribose 5-phosphate <=> AMP + 5-Phospho-alpha-D-ribose 1-diphosphate (R01049, EC 2.7.6.1). Catalysed by ribose-phosphate pyrophosphokinase: QF092_00005, QF092_09880.
Thiosulfate <=> Sulfate. Thiosulfate + 5 H2O + 8 Ferricytochrome c <=> 2 Sulfate + 8 Ferrocytochrome c + 10 H+ (R10151). Catalysed by L-cysteine S-thiosulfotransferase: soxA (QF092_14895); L-cysteine S-thiosulfotransferase: soxX (QF092_14880); S-sulfosulfanyl-L-cysteine sulfohydrolase: soxB (QF092_14900); sulfane dehydrogenase subunit SoxC: soxC (QF092_14905); sulfur-oxidizing protein SoxY: soxY (QF092_14885); sulfur-oxidizing protein SoxZ: soxZ (QF092_14890); S-disulfanyl-L-cysteine oxidoreductase SoxD: QF092_14910.
Hydrogen sulfide <=> Sulfur. Hydrogen sulfide + 2 Ferricytochrome c <=> Sulfur + 2 Ferrocytochrome c + 2 H+ (R09499, EC 1.8.2.3). Catalysed by sulfide dehydrogenase [flavocytochrome c] flavoprotein chain: QF092_14920.
2-Oxoadipate <=> Glutaryl-CoA. 2-Oxoadipate + CoA + NAD+ <=> Glutaryl-CoA + CO2 + NADH + H+ (R01933, EC 1.2.1.-). Catalysed by dihydrolipoyl dehydrogenase: lpdA; 2-oxoglutarate dehydrogenase E2 component (dihydrolipoamide succinyltransferase): odhB.
3-Dehydroshikimate <=> 3,4-Dihydroxybenzoate. 3-Dehydroshikimate <=> 3,4-Dihydroxybenzoate + H2O (R01627, EC 4.2.1.118). Catalysed by 3-dehydroshikimate dehydratase: QF092_12085.
Malonyl-[acyl-carrier protein] + Hexadecanoyl-[acp] <=> 3-Oxostearoyl-[acp]. Hexadecanoyl-[acp] + Malonyl-[acyl-carrier protein] <=> 3-Oxostearoyl-[acp] + Acyl-carrier protein + CO2 (R07762, EC 2.3.1.179, 2.3.1.41). Catalysed by 3-oxoacyl-[acyl-carrier-protein] synthase I: fabB; 3-oxoacyl-[acyl-carrier-protein] synthase II: fabF.
3-Oxostearoyl-[acp] <=> (3R)-3-Hydroxyoctadecanoyl-[acyl-carrier protein]. 3-Oxostearoyl-[acp] + NADPH + H+ <=> (3R)-3-Hydroxyoctadecanoyl-[acyl-carrier protein] + NADP+ (R07763, EC 1.1.1.100). Catalysed by 3-oxoacyl-[acyl-carrier protein] reductase: QF092_03875, fabG, QF092_06090, QF092_06200, QF092_16465, QF092_17810.
(3R)-3-Hydroxyoctadecanoyl-[acyl-carrier protein] <=> (2E)-Octadecenoyl-[acp]. (3R)-3-Hydroxyoctadecanoyl-[acyl-carrier protein] <=> (2E)-Octadecenoyl-[acp] + H2O (R07764, EC 2.3.1.-, 4.2.1.-). Catalysed by 3-hydroxyacyl-[acyl-carrier-protein] dehydratase: fabZ.
(2E)-Octadecenoyl-[acp] <=> Octadecanoyl-[acyl-carrier protein]. (2E)-Octadecenoyl-[acp] + NADH + H+ <=> Octadecanoyl-[acyl-carrier protein] + NAD+ (R07765, EC 1.3.1.9). Catalysed by enoyl-[acyl-carrier protein] reductase I: fabI, QF092_18125.
Retinol <=> Retinal. Retinol + NAD+ <=> Retinal + NADH + H+ (R02124, EC 1.1.1.1). Catalysed by S-(hydroxymethyl)glutathione dehydrogenase / alcohol dehydrogenase: QF092_10785, QF092_19010; alcohol dehydrogenase, propanol-preferring: QF092_07275.
CoA <=> Acyl-carrier protein. CoA + Apo-[acyl-carrier protein] <=> Adenosine 3',5'-bisphosphate + Acyl-carrier protein (R01625, EC 2.7.8.7). Catalysed by holo-[acyl-carrier protein] synthase: acpS (QF092_10465).
Pantetheine 4'-phosphate <=> Dephospho-CoA. Dephospho-CoA + H2O <=> Pantetheine 4'-phosphate + AMP (R03036, EC 3.6.1.9). Catalysed by nucleoside triphosphate diphosphatase: mazG (QF092_02770).
Acetoacetyl-CoA <=> Acetoacetate. Succinyl-CoA + Acetoacetate <=> Succinate + Acetoacetyl-CoA (R00410, EC 2.8.3.5). Catalysed by 3-oxoacid CoA-transferase subunit A: QF092_07515; 3-oxoacid CoA-transferase subunit B: QF092_07520.
Acetoacetyl-CoA <=> (S)-3-Hydroxybutanoyl-CoA. (S)-3-Hydroxybutanoyl-CoA + NADP+ <=> Acetoacetyl-CoA + NADPH + H+ (R01976, EC 1.1.1.157). Catalysed by 3-hydroxybutyryl-CoA dehydrogenase: QF092_08650, QF092_15470.
(S)-3-Hydroxybutanoyl-CoA <=> (R)-3-Hydroxybutanoyl-CoA (R03276, EC 5.1.2.3). Catalysed by 3-hydroxyacyl-CoA dehydrogenase / enoyl-CoA hydratase / 3-hydroxybutyryl-CoA epimerase: QF092_09685.
(R)-3-Hydroxybutanoyl-CoA <=> Poly-beta-hydroxybutyrate. n (R)-3-Hydroxybutanoyl-CoA <=> Poly-beta-hydroxybutyrate + n CoA (R04254, EC 2.3.1.304). Catalysed by poly[(R)-3-hydroxyalkanoate] polymerase subunit PhaC: phaC (QF092_08440).
Poly-beta-hydroxybutyrate <=> (R)-3-((R)-3-Hydroxybutanoyloxy)butanoate. Poly-beta-hydroxybutyrate + H2O <=> Poly[(R)-3-hydroxybutanoate]x + (R)-3-((R)-3-Hydroxybutanoyloxy)butanoate (R05118, EC 3.1.1.75). Catalysed by poly(3-hydroxybutyrate) depolymerase: phaZ (QF092_08445).
3-Oxopropanoate <=> beta-Alanine. beta-Alanine + 2-Oxoglutarate <=> 3-Oxopropanoate + L-Glutamate (R00908, EC 2.6.1.19). Catalysed by 4-aminobutyrate aminotransferase: QF092_07425.
